Organism: Saccharomyces cerevisiae
Category: Metabolite Pathway / Metabolic

## Reactions and transport
1. Hydrogen Ion + Glycerone phosphate + NADPH => NADP + Glycerol 3-phosphate
2. (2E)-Hexadecenoyl-CoA + Glycerol 3-phosphate => Coenzyme A + 1-palmitoylglycerol 3-phosphate; enzyme: Glycerol-3-phosphate O-acyltransferase (GPT2, SCT1)
3. Palmityl-CoA + 1-palmitoylglycerol 3-phosphate => Coenzyme A + PA(14:1(9Z)/18:1(9Z)); enzyme: oleoyl-CoA: lysophosphatidate acyltransferase (LOA1, ALE1, TGL4, SLC1, TGL5)
4. Transport: PA(14:1(9Z)/18:1(9Z)) [Endoplasmic Reticulum] => PA(14:1(9Z)/18:1(9Z)) [Mitochondrial Outer Membrane]; transporter: ERMES COMPLEX (MMM1, MDM12, MDM10, MDM34)
5. Transport: PA(14:1(9Z)/18:1(9Z)) [Mitochondrial Outer Membrane] => PA(14:1(9Z)/18:1(9Z)) [Inner Membrane]; transporter: Ups1/Mdm35p heterodimer (UPS1, MDM35)
6. Cytidine triphosphate + PA(14:1(9Z)/18:1(9Z)) + Hydrogen Ion => CDP-DG(14:1(9Z)/18:1(9Z)) + Pyrophosphate; enzyme: Phosphatidate cytidylyltransferase (CDS1, TAM41); EC 2.7.7.41
7. CDP-DG(14:1(9Z)/18:1(9Z)) + Glycerol 3-phosphate => Cytidine monophosphate + PGP(14:1(9Z)/18:1(9Z)) + Hydrogen Ion; enzyme: CDP-diacylglycerol--glycerol-3-phosphate 3-phosphatidyltransferase (PGS1); EC 2.7.8.5
8. Water + PGP(14:1(9Z)/18:1(9Z)) => PG(14:1(9Z)/18:1(9Z)) + Phosphate; enzyme: Phosphatidylglycerophosphatase GEP4, mitochondrial (GEP4); EC 3.1.3.27
9. CDP-DG(18:1(9Z)/18:1(9Z)) + PG(14:1(9Z)/18:1(9Z)) => Cytidine monophosphate + CL(14:1(9Z)/18:1(9Z)/18:1(9Z)/18:1(9Z)) + Hydrogen Ion; enzyme: Cardiolipin synthase (CMP-forming) (CRD1); EC 2.7.8.41
10. CL(14:1(9Z)/18:1(9Z)/18:1(9Z)/18:1(9Z)) => CL(14:1(9Z)/18:1(9Z)/18:1(9Z)/18:1(9Z)) (the change is not specified)
11. CL(14:1(9Z)/18:1(9Z)/18:1(9Z)/18:1(9Z)) => 1-MLCL(0:0/16:0/16:0/16:0); enzyme: lipase Cldp1 (CENPK1137D_3078)
12. 1-MLCL(0:0/16:0/16:0/16:0) => 2-MLCL(16:0/16:0/16:0/0:0)
13. 2-MLCL(16:0/16:0/16:0/0:0) => 2-MLCL(16:0/16:0/16:0/0:0) (the change is not specified)
14. 2-MLCL(16:0/16:0/16:0/0:0) => CL(14:1(9Z)/18:1(9Z)/18:1(9Z)/18:1(9Z)); enzyme: transacylase Taz1p (CENPK1137D_1833)

## Proteins
Glycerol-3-phosphate O-acyltransferase 2 (GPT2, P36148); Glycerol-3-phosphate O-acyltransferase 1 (SCT1, P32784); acyl-CoA:lyso-phospholipid acyltransferase (ALE1, Q08548); Probable 1-acyl-sn-glycerol-3-phosphate acyltransferase (SLC1, P33333); Lipase 4 (TGL4, P36165); Lysophosphatidic acid:oleoyl-CoA acyltransferase 1 (LOA1, Q06508); Lipase 5 (TGL5, Q12043); CDP-diacylglycerol--glycerol-3-phosphate 3-phosphatidyltransferase (PGS1, P25578); Phosphatidate cytidylyltransferase, mitochondrial (TAM41, P53230); Phosphatidylglycerophosphatase GEP4, mitochondrial (GEP4, P38812); Protein UPS1, mitochondrial (UPS1, Q05776); Mitochondrial distribution and morphology protein 34 (MDM34, P53083); Phosphatidate cytidylyltransferase (CDS1, P38221); Mitochondrial distribution and morphology protein 35 (MDM35, O60200); Maintenance of mitochondrial morphology protein 1 (MMM1, P41800); Mitochondrial distribution and morphology protein 10 (MDM10, P18409); Mitochondrial distribution and morphology protein 12 (MDM12, Q92328); Cardiolipin synthase (CMP-forming) (CRD1, Q07560); lipase Cldp1 (CENPK1137D_3078, N1P9W4); transacylase Taz1p (CENPK1137D_1833, N1NWI7)

## Metabolites
(2E)-Hexadecenoyl-CoA; 1-MLCL(0:0/16:0/16:0/16:0); 1-palmitoylglycerol 3-phosphate; 2-MLCL(16:0/16:0/16:0/0:0); CDP-DG(14:1(9Z)/18:1(9Z)); CDP-DG(18:1(9Z)/18:1(9Z)); CL(14:1(9Z)/18:1(9Z)/18:1(9Z)/18:1(9Z)); Coenzyme A; Cytidine monophosphate; Cytidine triphosphate; Glycerol 3-phosphate; Glycerone phosphate; Hydrogen Ion; NADP; NADPH; PA(14:1(9Z)/18:1(9Z)); PG(14:1(9Z)/18:1(9Z)); PGP(14:1(9Z)/18:1(9Z)); Palmityl-CoA; Phosphate; Pyrophosphate; Water

## Summary
The biosynthesis of cardiolipin (CL) begins in the endoplasmic reticulum. Glycerone phosphate interacts with an NADPH resulting in the release of NADP and glycerol 3-phosphate. Glycerol 3-phosphate reacts with glycerol-3-phosphate O-acyltransferase resulting in the release of 1-acyl-sn-glycerol 3-phosphate (lysophosphatidic acid or LysoPA). The resulting compound reacts with an acyl-CoA via lysophosphatidate acyltransferase, resulting in the release of a phosphatidic acid (PA or 1,2-diacyl-sn-glycerol 3-phosphate). Phosphatidic acid is transported to the mitochondrial outer membrane. Once in, it gets transported into the mitochondrial inner membrane. The phosphatidic acid reacts with cytidine triphosphate through a phosphatidate cytidyltransferase resulting in the release of a CDP-diacylglycerol (CDP-DG). The resulting compound reacts with a glycerol 3-phosphate through a CDP-diacylglycerol-glycerol-3-phosphate 3-phosphatidyltransferase resulting in the release of cytidine monophosphate and phosphatidylglycerophosphate (PGP). PGP reacts with phosphatidylglycerophosphatase GEP4 resulting in the release of phosphatidylglycerol (PG). PG reacts with a CDP-DG through a cardiolipin synthase resulting in the release of CL and cytidine monophosphate. Cardiolipin remodelling begins with the removal of an acyl chain to form 1-monolysocardiolipin (1-MLCL) via the lipase Cld1p. This is followed by the enzyme Taz1p transferring an acyl chain from a phospholipid (e.g. phosphatidylcholine) to reform cardiolipin.

## References
PMID 8196651, PMID 7961476, PMID 15210723, PMID 7476212, PMID 8789261, PMID 9169874, PMID 11544256, PMID 8196765, PMID 24374639, PMID 7608137, PMID 1332308, PMID 8972579, PMID 8203164

Pathway: Cardiolipin Biosynthesis CL(14:1(9Z)/18:1(9Z)/18:1(9Z)/18:1(9Z)) (SMP0010483, PW011341)